AGORA2 Escherichia coli UTI89 UPEC: Pentose phosphate pathway
Organism: Escherichia coli UTI89 UPEC
29 reactions and 25 genes.

1. 5-dehydro-D-gluconate reductase (5DGLCNR), EC 1.1.1.69
   5-Dehydro-D-gluconate + H+ + NADPH ⇌ D-gluconate + NADP+  (cytosol)
   Genes: 364106.8.peg.4748
   MetaNetX MNXR7181

2. D-gluconate:NAPD oxidoreductase (GLCNOXy), EC 1.1.1.215
   D-gluconate + NADP+ ⇌ 2-Dehydro-D-gluconate + H+ + NADPH  (cytosol)
   Genes: 364106.8.peg.4006
   MetaNetX MNXR6884

3. gluconokinase (GNK), EC 2.7.1.12
   ATP + D-gluconate → 6-Phospho-D-gluconate + ADP + H+  (cytosol)
   Genes: 364106.8.peg.3864 or 364106.8.peg.4750
   Rhea 19436; KEGG R01737; MetaNetX MNXR100390

4. 6-phosphogluconate dehydratase (EDD), EC 4.2.1.12
   6-Phospho-D-gluconate → 2-Dehydro-3-deoxy-D-gluconate 6-phosphate + H2O  (cytosol)
   Genes: 364106.8.2089_2.peg
   MetaNetX MNXR1874

5. 2-dehydro-3-deoxy-phosphogluconate aldolase (EDA), EC 4.1.2.14
   2-Dehydro-3-deoxy-D-gluconate 6-phosphate → Glyceraldehyde 3-phosphate + Pyruvate  (cytosol)

6. 2-Deoxy-D-ribose-5-phosphate acetaldehyde-lyase (DRPAr), EC 4.1.2.4
   2-deoxy-D-ribose 5-phosphate(2-) ⇌ Acetaldehyde + Glyceraldehyde 3-phosphate  (cytosol)
   Genes: 364106.8.peg.5017
   MetaNetX MNXR50871

7. Transaldolase (TALA), EC 2.2.1.2
   Glyceraldehyde 3-phosphate + Sedoheptulose 7-phosphate ⇌ D-Erythrose 4-phosphate + D-Fructose 6-phosphate  (cytosol)
   Genes: 364106.8.138_41.peg or 364106.8.2794_41.peg
   KEGG R01827; MetaNetX MNXR104715

8. Sedoheptulose 1,7-bisphosphate D-glyceraldehyde-3-phosphate-lyase (FBA3), EC 4.1.2.13
   Sedoheptulose 1,7-bisphosphate ⇌ Dihydroxyacetone phosphate + D-Erythrose 4-phosphate  (cytosol)
   Genes: 364106.8.peg.2400 or 364106.8.peg.3280
   MetaNetX MNXR2186

9. Transketolase (TKT2), EC 2.2.1.1
   D-Erythrose 4-phosphate + D-xylulose 5-phosphate(2-) ⇌ D-Fructose 6-phosphate + Glyceraldehyde 3-phosphate  (cytosol)
   Genes: 364106.8.2795_42.peg or 364106.8.3297_42.peg or 364106.8.4290_42.peg
   KEGG R01830; MetaNetX MNXR104869

10. Transketolase (TKT1), EC 2.2.1.1
   alpha-D-Ribose 5-phosphate + D-xylulose 5-phosphate(2-) ⇌ Glyceraldehyde 3-phosphate + Sedoheptulose 7-phosphate  (cytosol)
   Genes: 364106.8.2795_42.peg or 364106.8.3297_42.peg or 364106.8.4290_42.peg
   MetaNetX MNXR104868

11. ATPSedoheptulose 7-phosphate 1-phosphotransferase (PFK_3), EC 2.7.1.11
   ATP + Sedoheptulose 7-phosphate → ADP + H+ + Sedoheptulose 1,7-bisphosphate  (cytosol)
   Genes: 364106.8.peg.4389
   MetaNetX MNXR4174

12. Phosphogluconate Dehydrogenase (GND), EC 1.1.1.351, 1.1.1.44
   6-Phospho-D-gluconate + NADP+ → CO2 + NADPH + D-ribulose 5-phosphate(2-)  (cytosol)
   Genes: 364106.8.2330_18.peg
   Rhea 10119; KEGG R01528; MetaNetX MNXR100389

13. Ribulose 5-Phosphate 3-Epimerase (RPE), EC 5.1.3.1
   D-ribulose 5-phosphate(2-) ⇌ D-xylulose 5-phosphate(2-)  (cytosol)
   Genes: 364106.8.peg.3802
   KEGG R01529; MetaNetX MNXR104083

14. Ribose-5-Phosphate Isomerase (RPI), EC 5.3.1.6
   alpha-D-Ribose 5-phosphate ⇌ D-ribulose 5-phosphate(2-)  (cytosol)
   MetaNetX MNXR104084

15. Deoxyribokinase (DRBK), EC 2.7.1.15
   ATP + 2-deoxy-D-ribose → 2-deoxy-D-ribose 5-phosphate(2-) + ADP + H+  (cytosol)
   Genes: 364106.8.peg.4214
   Rhea 30874; KEGG R02750; MetaNetX MNXR97781

16. 2-Deoxy-D-Ribose 1-Phosphate 1, 5-Phosphomutase Ec:5.4.2.7 (r0570)
   2-Deoxy-D-ribose 1-phosphate ⇌ 2-deoxy-D-ribose 5-phosphate(2-)  (cytosol)
   Genes: 364106.8.peg.5019
   MetaNetX MNXR4396

17. glucose 6-phosphate dehydrogenase (G6PDH2)
   D-Glucose 6-phosphate + NADP+ → 6-phospho-D-glucono-1,5-lactone + H+ + NADPH  (cytosol)
   Genes: 364106.8.peg.2090

18. 6-Phosphogluconolactonase (PGL), EC 3.1.1.31
   6-phospho-D-glucono-1,5-lactone + H2O → 6-Phospho-D-gluconate + H+  (cytosol)
   Genes: 364106.8.852_32.peg
   Rhea 12559; KEGG R02035; MetaNetX MNXR102539

19. Glucose dehydrogenase (ubiquinone-8 as acceptor), periplasmatic (GLCDepp)
   D-glucose [periplasm] + H2O [periplasm] + Ubiquinone-8 [cytosol] → D-gluconate [periplasm] + H+ [periplasm] + Ubiquinol-8 [cytosol]

20. beta-D-Glucose:quinone 1-oxoreductase (menaquinone) (GNOXmq)
   beta D-glucose + Menaquinone 8 ⇌ Gluconolactone + Menaquinol 8  (cytosol)
   Genes: 364106.8.265_17.peg

21. beta-D-Glucose:quinone 1-oxoreductase (ubiquinone), irreversible (GNOXuqi)
   beta D-glucose + Ubiquinone-8 → Gluconolactone + Ubiquinol-8  (cytosol)
   Genes: 364106.8.265_17.peg

22. L-idonate 5-dehydrogenase (IDOND), EC 1.1.1.264
   5-Dehydro-D-gluconate + H+ + NADH ⇌ L-Idonate + NAD+  (cytosol)
   Genes: 364106.8.peg.4749
   MetaNetX MNXR21918

23. L-indonate 5-dehydrogenase (NADP) (IDOND2), EC 1.1.1.264
   5-Dehydro-D-gluconate + H+ + NADPH → L-Idonate + NADP+  (cytosol)
   Genes: 364106.8.peg.4749
   MetaNetX MNXR6719

24. Phosphopentomutase (PPM), EC 5.4.2.-, 5.4.2.2, 5.4.2.7
   alpha-D-Ribose 1-phosphate ⇌ alpha-D-Ribose 5-phosphate  (cytosol)
   Genes: 364106.8.peg.5019
   MetaNetX MNXR103115

25. Phosphoribosylpyrophosphate Synthetase (PRPPS), EC 2.7.6.1
   ATP + alpha-D-Ribose 5-phosphate ⇌ AMP + H+ + 5-Phospho-alpha-D-ribose 1-diphosphate  (cytosol)
   Genes: 364106.8.peg.1455
   MetaNetX MNXR103215

26. Ribokinase (RBK), EC 2.7.1.15
   ATP + D-ribose → ADP + H+ + alpha-D-Ribose 5-phosphate  (cytosol)
   Genes: 364106.8.peg.4214
   MetaNetX MNXR103431

27. D-Ribulokinase (RBK_D), EC 2.7.1.47
   ATP + D-ribulose → ADP + H+ + D-ribulose 5-phosphate(2-)  (cytosol)
   Genes: 364106.8.peg.201

28. L-ribulokinase (L-ribulose) (RBK_L1), EC 2.7.1.16
   ATP + L-Ribulose → ADP + H+ + L-Ribulose 5-phosphate  (cytosol)
   Genes: 364106.8.peg.201
   MetaNetX MNXR5448

29. Xylulokinase (XYLK), EC 2.7.1.17
   ATP + D-xylulose → ADP + H+ + D-xylulose 5-phosphate(2-)  (cytosol)
   Genes: 364106.8.peg.4018
   KEGG R01639; MetaNetX MNXR105255